metabat1.59 (gzampieri/syntrophy): Pantothenate and CoA biosynthesis
Organism: an organism or community that the file does not name
13 reactions and 11 genes.
The model file names no subsystems; reactions are grouped by the subsystem or pathway that their identifiers have in BiGG, VMH, KEGG or MetaCyc, so a group may be only a fragment of its pathway.

1. pyruvate:pyruvate acetaldehydetransferase (decarboxylating), EC 2.2.1.6, 4.1.3.18
   2 Pyruvate + H+ => CO2 + ALCTT  (cytosol)
   Genes: (metabat1_59__contig889_1686 or metabat1_59__contig889_567 or metabat1_59__contig889_740) and metabat1_59__contig889_741

2. 2,3-Dihydroxy-3-methylbutanoate:NADP+ oxidoreductase (isomerizing), EC 1.1.1.86, 1.1.1.89
   ALCTT + H+ + NADPH => NADP + 2,3-Dihydroxy-isovalerate  (cytosol)
   Genes: metabat1_59__contig889_742

3. 2,3-Dihydroxy-3-methylbutanoate hydro-lyase, EC 4.2.1.9
   2,3-Dihydroxy-isovalerate => H2O + 3-Methyl-2-oxobutanoate  (cytosol)
   Genes: metabat1_59__contig889_735

4. 2-dehydropantoate formaldehyde-lyase (3-methyl-2-oxobutanoate-forming), EC 2.1.2.11, 4.1.2.12
   3-Methyl-2-oxobutanoate + Formaldehyde => 2-Dehydropantoate  (cytosol)

5. (R)-Pantoate:NADP+ 2-oxidoreductase, EC 1.1.1.169
   NADP + Pantoate <=> H+ + NADPH + 2-Dehydropantoate  (cytosol)

6. ATP:(R)-pantoate 4-phosphotransferase, EC 2.7.1.169
   ATP + Pantoate => H+ + ADP + (2R)-2-hydroxy-3,3-dimethyl-4-(phosphonatooxy)butanoate  (cytosol)

7. (R)-4-phosphopantoate:beta-alanine ligase (AMP-forming), EC 6.3.2.36
   ATP + beta-Alanine + (2R)-2-hydroxy-3,3-dimethyl-4-(phosphonatooxy)butanoate => 2 H+ + AMP + PPi + 4-phosphopantothenate  (cytosol)
   Genes: metabat1_59__contig889_1724

8. (R)-4'-Phosphopantothenate:L-cysteine ligase, EC 6.3.2.5
   CTP + L-Cysteine + 4-phosphopantothenate => 2 H+ + PPi + CMP + (R)-4'-Phosphopantothenoyl-L-cysteine  (cytosol)
   Genes: metabat1_59__contig889_945

9. N-[(R)-4'-Phosphopantothenoyl]-L-cysteine carboxy-lyase, EC 4.1.1.36
   H+ + (R)-4'-Phosphopantothenoyl-L-cysteine => CO2 + Phosphopantetheine  (cytosol)
   Genes: metabat1_59__contig889_945

10. ATP:pantetheine-4'-phosphate adenylyltransferase, EC 2.7.7.3
   ATP + Phosphopantetheine <=> Dephospho-CoA + PPi  (cytosol)
   Genes: metabat1_59__contig889_291

11. ATP:dephospho-CoA 3'-phosphotransferase, EC 2.7.1.24
   ATP + Dephospho-CoA => H+ + ADP + CoA  (cytosol)
   Genes: metabat1_59__contig889_1725

12. Dephospho-CoA nucleotidohydrolase, EC 3.6.1.23, 3.6.1.9, 3.6.1.19
   H2O + Dephospho-CoA => 2 H+ + AMP + Phosphopantetheine  (cytosol)
   Genes: metabat1_59__contig889_563

13. (R)-4'-Phosphopantothenate:L-cysteine ligase, EC 6.3.2.5
   ATP + L-Cysteine + 4-phosphopantothenate => 2 H+ + AMP + PPi + (R)-4'-Phosphopantothenoyl-L-cysteine  (cytosol)
   Genes: metabat1_59__contig889_945